One subsystem of 2015_09_22_model (marichards/methanococcus), a genome-scale metabolic model of an organism or community that the file does not name: 8 reactions and 6 genes.

1. L-Leucine:2-oxoglutarate aminotransferase, EC 2.6.1.42, 2.6.1.6, 2.6.1.67
   2-Oxoglutarate + L-Leucine ⇌ L-Glutamate + 4MOP  (cytosol)
   Genes: mmp0132

2. 2,3-Dihydroxy-3-methylbutanoate hydro-lyase, EC 4.2.1.9
   2,3-Dihydroxy-isovalerate → H2O + 3-Methyl-2-oxobutanoate  (cytosol)
   Genes: mmp0318

3. 3-Carboxy-3-hydroxy-4-methylpentanoate 3-methyl-2-oxobutanoate-lyase, EC 2.3.3.13, 4.1.3.12
   Acetyl-CoA + H2O + 3-Methyl-2-oxobutanoate → H+ + CoA + 2-Isopropylmalate  (cytosol)
   Genes: mmp1063

4. 2-Isopropylmalate hydro-lyase, EC 4.2.1.33
   2-Isopropylmalate ⇌ H2O + 2-Isopropylmaleate  (cytosol)
   Genes: mmp0136 or mmp1149

5. 3-Isopropylmalate hydro-lyase, EC 4.2.1.33
   3-Isopropylmalate ⇌ H2O + 2-Isopropylmaleate  (cytosol)
   Genes: mmp1149 and mmp0136

6. (R)-2,3-Dihydroxy-3-methylpentanoate hydro-lyase, EC 4.2.1.9
   2,3-Dihydroxy-3-methylvalerate → H2O + 3MOP  (cytosol)
   Genes: mmp0318

7. 3-Isopropylmalate:NAD+ oxidoreductase, EC 1.1.1.85
   NAD + 3-Isopropylmalate ⇌ H+ + NADH + 2-isopropyl-3-oxosuccinate  (cytosol)
   Genes: mmp0539

8. L-threonine ammonia-lyase, EC 4.3.1.19
   L-Threonine → NH3 + 2-Oxobutyrate  (cytosol)

Subsystem: Branched Chain Amino Acid Biosynthesis